Taurine and hypotaurine metabolism - Acidithiobacillus caldus SM-1
KEGG pathway acu00430
Organism: Acidithiobacillus caldus SM-1 (Prokaryotes > Bacteria > other Pseudomonadota > Acidithiobacillus)
Derived from the reference map by orthology, which does not show that the pathway is active here.
Class: Metabolism > Metabolism of other amino acids

[Reactions]
* Acetyl phosphate <=> Acetate. ATP + Acetate <=> ADP + Acetyl phosphate (R00315, EC 2.7.2.1). Catalysed by acetate kinase: Atc_1324.
* L-Cysteate => Taurine. L-Cysteate <=> Taurine + CO2 (R01682, EC 4.1.1.15). Catalysed by glutamate decarboxylase: Atc_1674.
* 3-Sulfino-L-alanine => Hypotaurine. 3-Sulfino-L-alanine <=> Hypotaurine + CO2 (R02466, EC 4.1.1.15). Catalysed by glutamate decarboxylase: Atc_1674.
